A KEGG organism pathway
Organism: Geodermatophilus sp. DSM 44513
Derived from the reference map by orthology, which does not show that the pathway is active here.
Only part of this genome's gene assignments is listed here.

Reactions:
Sulfate => Adenylyl sulfate. ATP + Sulfate <=> Diphosphate + Adenylyl sulfate (R00529, EC 2.7.7.4). Catalysed by sulfate adenylyltransferase subunit 2: cysD (RTG05_19240).

Name of this pathway: Sulfur cycle - Geodermatophilus sp. DSM 44513
KEGG pathway geod01320
Class: Pathway map
